Glutamate metabolism in Staphylococcus aureus subsp aureus MRSA131
Subsystem of AGORA2 Staphylococcus aureus subsp aureus MRSA131, a genome-scale metabolic model of Staphylococcus aureus subsp aureus MRSA131, version 2.01. It holds 7 reactions and 8 genes.

1. 1-pyrroline-5-carboxylate dehydrogenase, EC 1.5.1.12
   1-Pyrroline-5-carboxylate + 2 H2O + NAD+ -> L-glutamate + H+ + NADH  (cytosol)
   Genes: HMPREF9528_RS16910

2. Glutamine Synthetase, EC 6.3.1.2
   ATP + L-glutamate + Ammonium -> ADP + L-glutamine + H+ + phosphate  (cytosol)
   Genes: 754025.3.456_18.peg

3. L-Glutamate:NADP+ oxidoreductase (transaminating), EC 1.4.1.13
   2 L-glutamate + NADP+ <-> 2-Oxoglutarate + L-glutamine + H+ + NADPH  (cytosol)
   Genes: HMPREF9528_RS15085 and HMPREF9528_RS15080

4. D-alanine transaminase, EC 2.6.1.21
   2-Oxoglutarate + D-alanine <-> D-Glutamate + Pyruvate  (cytosol)
   Genes: HMPREF9528_RS04480

5. glutamate racemase, EC 5.1.1.3
   D-Glutamate <-> L-glutamate  (cytosol)
   Genes: 754025.3.617.peg

6. glutamate synthase (NADH2), EC 1.4.1.13
   2-Oxoglutarate + L-glutamine + H+ + NADH -> 2 L-glutamate + NAD+  (cytosol)
   Genes: 754025.3.2211_2.peg or 754025.3.2212_1.peg

7. 1-pyrroline-5-carboxylate dehydrogenase, EC 1.5.1.12
   L-Glutamate 5-semialdehyde + H2O + NAD+ -> L-glutamate + 2 H+ + NADH  (cytosol)
   Genes: HMPREF9528_RS16910